36874.15 (emmamglass/ProbioticsAndWomensHealth): Butanoate metabolism
Organism: Porphyromonas cangingivalis
5 reactions and 7 genes.
The model file names no subsystems; reactions are grouped by the subsystem or pathway that their identifiers have in BiGG, VMH, KEGG or MetaCyc, so a group may be only a fragment of its pathway.
Identifiers like pcag:NCTC12856_01249 are KEGG genes, often of other species, which seem to stand in for this genome's matching genes.

reaction | equation | compartment | EC | gene rule | PMID
Vinylacetyl-CoA delta3-delta2-isomerase | 3-Butenoyl-CoA <=> Crotonyl-CoA | cytosol | 5.3.3.3 | pcag:NCTC12856_01249 | -
Succinate-Semialdehyde:Nadp+ Oxidoreductase (Coa-Acylating) | NADPH + H+ + Succinyl-CoA <=> NADP + CoA + 4-Oxobutanoate | cytosol | 1.2.1.76 | pcag:NCTC12856_01246 | -
4-Hydroxybutanoate:NAD+ oxidoreductase | 4-Oxobutanoate + NADH + H+ <=> NAD + 4-Hydroxybutanoate | cytosol | 1.1.1.61, 1.2.1.16 | pcag:NCTC12856_01247 | -
RXN-8889 | 4-Hydroxybutanoate + Acetyl-CoA <=> Acetate + 4-Hydroxybutyryl-CoA | cytosol | 2.8.3.- | pcag:NCTC12856_01248 or pcag:NCTC12856_00716 | -
Butanoyl-CoA:acetate CoA-transferase | Acetate + Butyryl-CoA <=> Butyrate + Acetyl-CoA | cytosol | 2.8.3.8 | pcag:NCTC12856_01001 or pcag:NCTC12856_01010 | -

Genes: pcag:NCTC12856_01249, pcag:NCTC12856_01248, pcag:NCTC12856_00716, pcag:NCTC12856_01247, pcag:NCTC12856_01001, pcag:NCTC12856_01010, pcag:NCTC12856_01246